One subsystem of AGORA2 Staphylococcus aureus M0994, a genome-scale metabolic model of Staphylococcus aureus M0994, version 2.01: 161 reactions and 23 genes (part 2 of 2).

- CDP-1,2-diisotetradecanoylglycerol (12-methyl-tridecanoyl, iso-C14) + Glycerol 3-phosphate => CMP + H+ + Phosphatidylglycerophosphate (12-methyltridecanoyl, iso-C14) in the cytosol. isotetradecanoyl-CDPdiacylglycerolsn-glycerol-3-phosphate 3-phosphatidyltransferase (EC 2.7.8.5), encoded by WUQ_RS07790. MetaNetX MNXR28718.
- Glycerol 3-phosphate + H+ + fa3coa,Iso-C15:0 CoA Isopentadecanoyl-CoA => 1-isopentadecanoyl-sn-glycerol 3-phosphate (13-methyl-tetradecanoyl, iso-C15) + CoA in the cytosol. isopentadecanoyl-glycerol-3-phosphate O-acyltransferase (EC 2.3.1.15), encoded by WUQ_RS07515 and WUQ_RS08140. MetaNetX MNXR28665.
- 1-isopentadecanoyl-sn-glycerol 3-phosphate (13-methyl-tetradecanoyl, iso-C15) + fa3coa,Iso-C15:0 CoA Isopentadecanoyl-CoA => CoA + H+ + 1,2-diisopentadecanoyl-sn-glycerol 3-phosphate (13-methyl-tetradecanoyl, iso-C15) in the cytosol. isopentadecanoyl-1-acylglycerol-3-phosphate O-acyltransferase (EC 2.3.1.51), encoded by WUQ_RS10300. MetaNetX MNXR28674.
- CTP + H+ + 1,2-diisopentadecanoyl-sn-glycerol 3-phosphate (13-methyl-tetradecanoyl, iso-C15) => CDP-1,2-diisopentadecanoylglycerol (13-methyl-tetradecanoyl, iso-C15) + Diphosphate in the cytosol. isopentadecanoyl-phosphatidate cytidylyltransferase (EC 2.7.7.41), encoded by WUQ_RS07680. MetaNetX MNXR80504.
- CDP-1,2-diisopentadecanoylglycerol (13-methyl-tetradecanoyl, iso-C15) + Glycerol 3-phosphate => CMP + H+ + Phosphatidylglycerophosphate (13-methyltetradecanoyl, iso-C15) in the cytosol. isopentadecanoyl-CDPdiacylglycerolsn-glycerol-3-phosphate 3-phosphatidyltransferase (EC 2.7.8.5), encoded by WUQ_RS07790. MetaNetX MNXR28719.
- Glycerol 3-phosphate + H+ + fa6coa,Iso-C16:0 CoA Isohexadecanoyl-CoA => 1-isohexadecanoyl-sn-glycerol 3-phosphate (14-methyl-pentadecanoyl, iso-C16) + CoA in the cytosol. isohexadecanoyl-glycerol-3-phosphate O-acyltransferase (EC 2.3.1.15), encoded by WUQ_RS07515 and WUQ_RS08140. MetaNetX MNXR28667.
- 1-isohexadecanoyl-sn-glycerol 3-phosphate (14-methyl-pentadecanoyl, iso-C16) + fa6coa,Iso-C16:0 CoA Isohexadecanoyl-CoA => CoA + H+ + 1,2-diisohexadecanoyl-sn-glycerol 3-phosphate (14-methyl-pentadecanoyl, iso-C16) in the cytosol. isohexadecanoyl-1-acylglycerol-3-phosphate O-acyltransferase (EC 2.3.1.51), encoded by WUQ_RS10300. MetaNetX MNXR28676.
- CTP + H+ + 1,2-diisohexadecanoyl-sn-glycerol 3-phosphate (14-methyl-pentadecanoyl, iso-C16) => CDP-1,2-diisohexadecanoylglycerol (14-methyl-pentadecanoyl, iso-C16) + Diphosphate in the cytosol. isohexadecanoyl-phosphatidate cytidylyltransferase (EC 2.7.7.41), encoded by WUQ_RS07680. MetaNetX MNXR80506.
- CDP-1,2-diisohexadecanoylglycerol (14-methyl-pentadecanoyl, iso-C16) + Glycerol 3-phosphate => CMP + H+ + Phosphatidylglycerophosphate (14-methylpentadecanoyl, iso-C16) in the cytosol. isohexadecanoyl-CDPdiacylglycerolsn-glycerol-3-phosphate 3-phosphatidyltransferase (EC 2.7.8.5), encoded by WUQ_RS07790. MetaNetX MNXR28721.
- Glycerol 3-phosphate + fa11coa, Iso-C17:0 CoA Isoheptadecanoyl-CoA => 1-isoheptadecanoyl-sn-glycerol 3-phosphate (15-methyl-hexadecanoyl, iso-C17) + CoA in the cytosol. isoheptadecanoyl-glycerol-3-phosphate O-acyltransferase (EC 2.3.1.15), encoded by WUQ_RS07515 and WUQ_RS08140. MetaNetX MNXR28662.
- 1-isoheptadecanoyl-sn-glycerol 3-phosphate (15-methyl-hexadecanoyl, iso-C17) + fa11coa, Iso-C17:0 CoA Isoheptadecanoyl-CoA => CoA + 1,2-diisoheptadecanoyl-sn-glycerol 3-phosphate (15-methyl-hexadecanoyl, iso-C17) in the cytosol. isoheptadecanoyl-1-acylglycerol-3-phosphate O-acyltransferase (EC 2.3.1.51), encoded by WUQ_RS10300. MetaNetX MNXR28672.
- CTP + H+ + 1,2-diisoheptadecanoyl-sn-glycerol 3-phosphate (15-methyl-hexadecanoyl, iso-C17) => CDP-1,2-diisoheptadecanoylglycerol (15-methyl-hexadecanoyl, iso-C17) + Diphosphate in the cytosol. isoheptadecanoyl-phosphatidate cytidylyltransferase (EC 2.7.7.41), encoded by WUQ_RS07680. MetaNetX MNXR80501.
- CDP-1,2-diisoheptadecanoylglycerol (15-methyl-hexadecanoyl, iso-C17) + Glycerol 3-phosphate => CMP + H+ + Phosphatidylglycerophosphate (15-methyl-hexadecanoyl, iso-C17) in the cytosol. isoheptadecanoyl-CDPdiacylglycerolsn-glycerol-3-phosphate 3-phosphatidyltransferase (EC 2.7.8.5), encoded by WUQ_RS07790. MetaNetX MNXR28716.
- H2O + Phosphatidylglycerophosphate (15-methyl-hexadecanoyl, iso-C17) => Phosphatidylglycerol (15-methyl-hexadecanoyl, iso-C17) + phosphate in the cytosol. isoheptadecanoyl-Phosphatidylglycerophosphate phosphohydrolase (EC 3.1.3.27), no gene assigned. MetaNetX MNXR28722.
- CDP-1,2-diisoheptadecanoylglycerol (15-methyl-hexadecanoyl, iso-C17) + L-serine => CMP + H+ + Phosphatidylserine (15-methyl-hexadecanoyl, iso-C17) in the cytosol. isoheptadecanoyl-CDPdiacylglycerol-serine O-phosphatidyltransferase (EC 2.7.8.8), no gene assigned. MetaNetX MNXR28683.
- H+ + Phosphatidylserine (15-methyl-hexadecanoyl, iso-C17) => CO2 + Phosphatidylethanolamine (15-methyl-hexadecanoyl, iso-C17) in the cytosol. isoheptadecanoyl-phosphatidylserine decarboxylase (EC 4.1.1.65), no gene assigned. MetaNetX MNXR28689.
- H2O + 1,2-diisoheptadecanoyl-sn-glycerol 3-phosphate (15-methyl-hexadecanoyl, iso-C17) => 1,2-Diisoheptadecanoyl-sn-glycerol + phosphate in the cytosol. isoheptadecanoyl-phosphatidic acid phosphatase (EC 3.1.3.4), no gene assigned. MetaNetX MNXR28695.
- 1,2-Diisoheptadecanoyl-sn-glycerol + ATP => ADP + H+ + 1,2-diisoheptadecanoyl-sn-glycerol 3-phosphate (15-methyl-hexadecanoyl, iso-C17) in the cytosol. isoheptadecanoyl-Diacylglycerol kinase (EC 2.7.1.107), encoded by WUQ_RS09510. MetaNetX MNXR28710.
- CTP + Glycerol 3-phosphate + H+ => CDPglycerol + Diphosphate in the cytosol. glycerol-3-phosphate cytidylyltransferase (EC 2.7.7.39), encoded by WUQ_RS04740. MetaNetX MNXR99874.
- Glycerol 3-phosphate + NAD+ <=> Dihydroxyacetone phosphate + H+ + NADH in the cytosol. Glycerol-3-Phosphate Dehydrogenase (NAD) (EC 1.1.1.94), encoded by WUQ_RS08725. MetaNetX MNXR2438.
- Dihydroxyacetone phosphate + H2O => glycerone + phosphate in the cytosol. Alkaline Phosphatase (EC 3.1.3.1), encoded by WUQ_RS14800. MetaNetX MNXR662.
- Glycerol 3-phosphate + NADP+ => Dihydroxyacetone phosphate + H+ + NADPH in the cytosol. glycerol-3-phosphate dehydrogenase (NADP) (EC 1.1.1.94), encoded by WUQ_RS08725. Rhea 11099; KEGG R00844; MetaNetX MNXR99877.
- Glycerol 3-phosphate + Ubiquinone-8 => Dihydroxyacetone phosphate + Ubiquinol-8 in the cytosol. glycerol-3-phosphate dehydrogenase (ubiquinone-8) (EC 1.1.99.5), encoded by WUQ_RS07875. MetaNetX MNXR69074.
- Glycerol 3-phosphate + Menaquinone 8 => Dihydroxyacetone phosphate + Menaquinol 8 in the cytosol. glycerol-3-phosphate dehydrogenase (menaquinone-8) (EC 1.1.99.5), encoded by WUQ_RS07875. MetaNetX MNXR26706.
- 2-Demethylmenaquinone 8 + Glycerol 3-phosphate => 2-Demethylmenaquinol 8 + Dihydroxyacetone phosphate in the cytosol. glycerol-3-phosphate dehydrogenase (demethylmenaquinone-8) (EC 1.1.99.5), encoded by WUQ_RS07875. MetaNetX MNXR69075.
- FAD + Glycerol 3-phosphate => Dihydroxyacetone phosphate + FADH2 in the cytosol. glycerol 3 phosphate dehydrogenase FAD irreversible, encoded by WUQ_RS07875.
- CDP-1,2-dioctadecanoylglycerol + L-serine => CMP + H+ + phosphatidylserine (dioctadecanoyl, n-C18:0) in the cytosol. Phosphatidylserine syntase (n-C18:0) (EC 2.7.8.8), no gene assigned. MetaNetX MNXR69817.
- H+ + phosphatidylserine (dioctadecanoyl, n-C18:0) => CO2 + phosphatidylethanolamine (dioctadecanoyl, n-C18:0) in the cytosol. Phosphatidylserine decarboxylase (n-C18:0) (EC 4.1.1.65), no gene assigned. MetaNetX MNXR69806.
- 1,2-Dianteisopentadecanoyl-sn-glycerol + UDPglucose <=> H+ + Monoglucosyl-1,2 dianteisopentadecanoylglycerol + UDP in the cytosol. anteisopentadecanoyl-UDP-glucosyltransferase (monoglucosyl), encoded by WUQ_RS06475. MetaNetX MNXR80532.
- Monoglucosyl-1,2 dianteisopentadecanoylglycerol + UDPglucose <=> Diglucosyl-1,2 dianteisopentadecanoylglycerol + H+ + UDP in the cytosol. anteisopentadecanoyl-UDP-glucosyltransferase (diglucosyl), encoded by WUQ_RS06475. MetaNetX MNXR80523.
- Acetyl-CoA + H2O + 2,3,4,5-Tetrahydrodipicolinate <=> N Acetyl L 2 amino 6 oxopimelate + CoA in the cytosol. apolipoprotein N acyl transferase (EC 2.3.1.-), encoded by 1169258.3.505.peg. MetaNetX MNXR7835.
- ATP + CoA + Pimelate => AMP + Pimeloyl-CoA + Diphosphate in the cytosol. 6-carboxyhexanoate-CoA ligase (EC 6.2.1.14), no gene assigned. MetaNetX MNXR1141.
- 1,2-Diacyl-sn-glycerol (didodecanoyl, n-C12:0) + ATP => ADP + H+ + 1,2-didodecanoyl-sn-glycerol 3-phosphate in the cytosol. diacylglycerol kinase (n-C12:0) (EC 2.7.1.107), encoded by WUQ_RS09510. MetaNetX MNXR94179.
- 1,2-Diacyl-sn-glycerol (ditetradecanoyl, n-C14:0) + ATP => ADP + H+ + 1,2-ditetradecanoyl-sn-glycerol 3-phosphate in the cytosol. diacylglycerol kinase (n-C14:0) (EC 2.7.1.107), encoded by WUQ_RS09510. MetaNetX MNXR94180.
- 1,2-Diacyl-sn-glycerol (ditetradec-7-enoyl, n-C14:1) + ATP => ADP + H+ + 1,2-ditetradec-7-enoyl-sn-glycerol 3-phosphate in the cytosol. diacylglycerol kinase (n-C14:1) (EC 2.7.1.107), encoded by WUQ_RS09510. MetaNetX MNXR94181.
- 1,2-Diacyl-sn-glycerol (dihexadecanoyl, n-C16:0) + ATP => ADP + H+ + 1,2-dihexadecanoyl-sn-glycerol 3-phosphate in the cytosol. diacylglycerol kinase (n-C16:0) (EC 2.7.1.107), encoded by WUQ_RS09510. MetaNetX MNXR82117.
- 1,2-Diacyl-sn-glycerol (dihexadec-9-enoyl, n-C16:1) + ATP => ADP + H+ + 1,2-dihexadec-9-enoyl-sn-glycerol 3-phosphate in the cytosol. diacylglycerol kinase (n-C16:1) (EC 2.7.1.107), encoded by WUQ_RS09510. MetaNetX MNXR94182.
- 1,2-Diacyl-sn-glycerol (dioctadec-11-enoyl, n-C18:1) + ATP => ADP + H+ + 1,2-dioctadec-11-enoyl-sn-glycerol 3-phosphate in the cytosol. diacylglycerol kinase (n-C18:1) (EC 2.7.1.107), encoded by WUQ_RS09510. MetaNetX MNXR94184.
- sn-Glycero-3-phosphocholine + H2O => Choline + Glycerol 3-phosphate + H+ in the cytosol. Glycerophosphodiester Phosphodiesterase (Glycerophosphocholine) (EC 3.1.4.2, 3.1.4.46), encoded by (WUQ_RS15375 or WUQ_RS06975) or (WUQ_RS06195 or WUQ_RS16265 or WUQ_RS10270). Rhea 16064; KEGG R01030; MetaNetX MNXR100410.
- 1,2-Dianteisopentadecanoyl-sn-glycerol + ATP => ADP + H+ + 1,2-dianteisopentadecanoyl-sn-glycerol 3-phosphate (12-methyl-tetradecanoyl, anteiso-C15) in the cytosol. anteisopentadecanoyl-Diacylglycerol kinase (EC 2.7.1.107), encoded by WUQ_RS09510. MetaNetX MNXR28714.
- 1,2-Diisohexadecanoyl-sn-glycerol + ATP => ADP + H+ + 1,2-diisohexadecanoyl-sn-glycerol 3-phosphate (14-methyl-pentadecanoyl, iso-C16) in the cytosol. isohexadecanoyl-Diacylglycerol kinase (EC 2.7.1.107), encoded by WUQ_RS09510. MetaNetX MNXR28715.
- 1,2-Diisopentadecanoyl-sn-glycerol + ATP => ADP + H+ + 1,2-diisopentadecanoyl-sn-glycerol 3-phosphate (13-methyl-tetradecanoyl, iso-C15) in the cytosol. isopentadecanoyl-Diacylglycerol kinase (EC 2.7.1.107), encoded by WUQ_RS09510. MetaNetX MNXR28713.
- 1,2-Diisotetradecanoyl-sn-glycerol + ATP => ADP + H+ + 1,2-diisotetradecanoyl-sn-glycerol 3-phosphate (12-methyl-tridecanoyl, iso-C14) in the cytosol. isotetradecanoyl-Diacylglycerol kinase (EC 2.7.1.107), encoded by WUQ_RS09510. MetaNetX MNXR28712.
- 1-Acyl-sn-glycero-3-phosphoethanolamine (n-C12:0) + H2O => laurate + sn-Glycero-3-phosphoethanolamine + H+ in the cytosol. Lysophospholipase L1 (2-acylglycerophosphoethanolamine, n-C12:0) (EC 3.1.1.5), encoded by WUQ_RS07880 or WUQ_RS10480. MetaNetX MNXR94194.
- sn-Glycero-3-phosphoethanolamine + H2O => Ethanolamine + Glycerol 3-phosphate + H+ in the cytosol. Glycerophosphodiester phosphodiesterase (Glycerophosphoethanolamine) (EC 3.1.4.46), encoded by (WUQ_RS06975 or WUQ_RS15375) or (WUQ_RS06195 or WUQ_RS16265 or WUQ_RS10270). MetaNetX MNXR2803.
- 1-Acyl-sn-glycero-3-phosphoethanolamine (n-C14:0) + H2O => sn-Glycero-3-phosphoethanolamine + H+ + tetradecanoate (n-C14:0) in the cytosol. Lysophospholipase L1 (2-acylglycerophosphoethanolamine, n-C14:0) (EC 3.1.1.5), encoded by WUQ_RS07880 or WUQ_RS10480. MetaNetX MNXR3277.
- 1-Acyl-sn-glycero-3-phosphoethanolamine (n-C14:1) + H2O => sn-Glycero-3-phosphoethanolamine + H+ + tetradecenoate (n-C14:1) in the cytosol. Lysophospholipase L1 (2-acylglycerophosphoethanolamine, n-C14:1) (EC 3.1.1.5), encoded by WUQ_RS07880 or WUQ_RS10480. MetaNetX MNXR94195.
- 1-Acyl-sn-glycero-3-phosphoethanolamine (n-C16:0) + H2O => sn-Glycero-3-phosphoethanolamine + H+ + Hexadecanoate (n-C16:0) in the cytosol. Lysophospholipase L1 (2-acylglycerophosphoethanolamine, n-C16:0) (EC 3.1.1.5), encoded by WUQ_RS07880 or WUQ_RS10480. MetaNetX MNXR3279.
- 1-Acyl-sn-glycero-3-phosphoethanolamine (n-C16:1) + H2O => sn-Glycero-3-phosphoethanolamine + H+ + Hexadecenoate (n-C16:1) in the cytosol. Lysophospholipase L1 (2-acylglycerophosphoethanolamine, n-C16:1) (EC 3.1.1.5), encoded by WUQ_RS10480 or WUQ_RS07880. MetaNetX MNXR94196.
- 1-Acyl-sn-glycero-3-phosphoethanolamine (n-C18:0) + H2O => sn-Glycero-3-phosphoethanolamine + H+ + octadecanoate (n-C18:0) in the cytosol. Lysophospholipase L1 (2-acylglycerophosphoethanolamine, n-C18:0) (EC 3.1.1.5), encoded by WUQ_RS07880 or WUQ_RS10480. MetaNetX MNXR80382.
- 1-Acyl-sn-glycero-3-phosphoethanolamine (n-C18:1) + H2O => sn-Glycero-3-phosphoethanolamine + H+ + octadecenoate (n-C18:1) in the cytosol. Lysophospholipase L1 (2-acylglycerophosphoethanolamine, n-C18:1) (EC 3.1.1.5), encoded by WUQ_RS10480 or WUQ_RS07880. MetaNetX MNXR80383.
- 1-Acyl-sn-glycero-3-phosphoglycerol (n-C12:0) + H2O => laurate + Glycerophosphoglycerol + H+ in the cytosol. Lysophospholipase L1 (2-acylglycerophosphoglycerol, n-C12:0) (EC 3.1.1.5), encoded by WUQ_RS07880 or WUQ_RS10480. MetaNetX MNXR94197.
- Glycerophosphoglycerol + H2O => Glycerol 3-phosphate + Glycerol + H+ in the cytosol. Glycerophosphodiester phosphodiesterase (Glycerophosphoglycerol) (EC 3.1.4.46), encoded by (WUQ_RS06975 or WUQ_RS15375) or (WUQ_RS06195 or WUQ_RS16265 or WUQ_RS10270). MetaNetX MNXR69183.
- 1-Acyl-sn-glycero-3-phosphoglycerol (n-C14:0) + H2O => Glycerophosphoglycerol + H+ + tetradecanoate (n-C14:0) in the cytosol. Lysophospholipase L1 (2-acylglycerophosphoglycerol, n-C14:0) (EC 3.1.1.5), encoded by WUQ_RS10480 or WUQ_RS07880. MetaNetX MNXR94198.
- 1-Acyl-sn-glycero-3-phosphoglycerol (n-C14:1) + H2O => Glycerophosphoglycerol + H+ + tetradecenoate (n-C14:1) in the cytosol. Lysophospholipase L1 (2-acylglycerophosphoglycerol, n-C14:1) (EC 3.1.1.5), encoded by WUQ_RS07880 or WUQ_RS10480. MetaNetX MNXR94199.
- 1-Acyl-sn-glycero-3-phosphoglycerol (n-C16:0) + H2O => Glycerophosphoglycerol + H+ + Hexadecanoate (n-C16:0) in the cytosol. Lysophospholipase L1 (2-acylglycerophosphoglycerol, n-C16:0) (EC 3.1.1.5), encoded by WUQ_RS10480 or WUQ_RS07880. MetaNetX MNXR94200.
- 1-Acyl-sn-glycero-3-phosphoglycerol (n-C16:1) + H2O => Glycerophosphoglycerol + H+ + Hexadecenoate (n-C16:1) in the cytosol. Lysophospholipase L1 (2-acylglycerophosphoglycerol, n-C16:1) (EC 3.1.1.5), encoded by WUQ_RS10480 or WUQ_RS07880. MetaNetX MNXR94201.
- 1-Acyl-sn-glycero-3-phosphoglycerol (n-C18:0) + H2O => Glycerophosphoglycerol + H+ + octadecanoate (n-C18:0) in the cytosol. Lysophospholipase L1 (2-acylglycerophosphoglycerol, n-C18:0) (EC 3.1.1.5), encoded by WUQ_RS10480 or WUQ_RS07880. MetaNetX MNXR94202.
- 1-Acyl-sn-glycero-3-phosphoglycerol (n-C18:1) + H2O => Glycerophosphoglycerol + H+ + octadecenoate (n-C18:1) in the cytosol. Lysophospholipase L1 (2-acylglycerophosphoglycerol, n-C18:1) (EC 3.1.1.5), encoded by WUQ_RS07880 or WUQ_RS10480. MetaNetX MNXR69346.
- 2-dodecanoyl-sn-glycerol 3-phosphate + H2O => laurate + Glycerol 3-phosphate + 2 H+ in the cytosol. Lysophospholipase L2 (2-acylglycerophosphotidate, n-C12:0) (EC 3.1.1.5), encoded by WUQ_RS10480 or WUQ_RS07880. MetaNetX MNXR69347.
- 2-tetradecanoyl-sn-glycerol 3-phosphate + H2O => Glycerol 3-phosphate + 2 H+ + tetradecanoate (n-C14:0) in the cytosol. Lysophospholipase L2 (2-acylglycerophosphotidate, n-C14:0) (EC 3.1.1.5), encoded by WUQ_RS07880 or WUQ_RS10480. MetaNetX MNXR69348.
- 2-tetradec-7-enoyl-sn-glycerol 3-phosphate + H2O => Glycerol 3-phosphate + 2 H+ + tetradecenoate (n-C14:1) in the cytosol. Lysophospholipase L2 (2-acylglycerophosphotidate, n-C14:1) (EC 3.1.1.5), encoded by WUQ_RS07880 or WUQ_RS10480. MetaNetX MNXR69349.
- 2-hexadecanoyl-sn-glycerol 3-phosphate + H2O => Glycerol 3-phosphate + 2 H+ + Hexadecanoate (n-C16:0) in the cytosol. Lysophospholipase L2 (2-acylglycerophosphotidate, n-C16:0) (EC 3.1.1.5), encoded by WUQ_RS10480 or WUQ_RS07880. MetaNetX MNXR83224.
- 2-hexadec-9-enoyl-sn-glycerol 3-phosphate + H2O => Glycerol 3-phosphate + 2 H+ + Hexadecenoate (n-C16:1) in the cytosol. Lysophospholipase L2 (2-acylglycerophosphotidate, n-C16:1) (EC 3.1.1.5), encoded by WUQ_RS07880 or WUQ_RS10480. MetaNetX MNXR80385.
- 2-octadecanoyl-sn-glycerol 3-phosphate + H2O => Glycerol 3-phosphate + 2 H+ + octadecanoate (n-C18:0) in the cytosol. Lysophospholipase L2 (2-acylglycerophosphotidate, n-C18:0) (EC 3.1.1.5), encoded by WUQ_RS07880 or WUQ_RS10480. MetaNetX MNXR83225.
- 2-octadec-11-enoyl-sn-glycerol 3-phosphate + H2O => Glycerol 3-phosphate + 2 H+ + octadecenoate (n-C18:1) in the cytosol. Lysophospholipase L2 (2-acylglycerophosphotidate, n-C18:1) (EC 3.1.1.5), encoded by WUQ_RS10480 or WUQ_RS07880. MetaNetX MNXR69352.
- 2-Acyl-sn-glycero-3-phosphoethanolamine (n-C12:0) + H2O => laurate + sn-Glycero-3-phosphoethanolamine + H+ in the cytosol. Lysophospholipase L2 (2-acylglycerophosphoethanolamine, n-C12:0) (EC 3.1.1.5), encoded by WUQ_RS07880 or WUQ_RS10480. MetaNetX MNXR94217.
- 2-Acyl-sn-glycero-3-phosphoethanolamine (n-C14:0) + H2O => sn-Glycero-3-phosphoethanolamine + H+ + tetradecanoate (n-C14:0) in the cytosol. Lysophospholipase L2 (2-acylglycerophosphoethanolamine, n-C14:0) (EC 3.1.1.5), encoded by WUQ_RS07880 or WUQ_RS10480. MetaNetX MNXR3312.
- 2-Acyl-sn-glycero-3-phosphoethanolamine (n-C14:1) + H2O => sn-Glycero-3-phosphoethanolamine + H+ + tetradecenoate (n-C14:1) in the cytosol. Lysophospholipase L2 (2-acylglycerophosphoethanolamine, n-C14:1) (EC 3.1.1.5), encoded by WUQ_RS10480 or WUQ_RS07880. MetaNetX MNXR94218.
- 2-Acyl-sn-glycero-3-phosphoethanolamine (n-C16:0) + H2O => sn-Glycero-3-phosphoethanolamine + H+ + Hexadecanoate (n-C16:0) in the cytosol. Lysophospholipase L2 (2-acylglycerophosphoethanolamine, n-C16:0) (EC 3.1.1.5), encoded by WUQ_RS07880 or WUQ_RS10480. MetaNetX MNXR69370.
- 2-Acyl-sn-glycero-3-phosphoethanolamine (n-C16:1) + H2O => sn-Glycero-3-phosphoethanolamine + H+ + Hexadecenoate (n-C16:1) in the cytosol. Lysophospholipase L2 (2-acylglycerophosphoethanolamine, n-C16:1) (EC 3.1.1.5), encoded by WUQ_RS07880 or WUQ_RS10480. MetaNetX MNXR94219.
- 2-Acyl-sn-glycero-3-phosphoethanolamine (n-C18:0) + H2O => sn-Glycero-3-phosphoethanolamine + H+ + octadecanoate (n-C18:0) in the cytosol. Lysophospholipase L2 (2-acylglycerophosphoethanolamine, n-C18:0) (EC 3.1.1.5), encoded by WUQ_RS10480 or WUQ_RS07880. MetaNetX MNXR69371.
- 2-Acyl-sn-glycero-3-phosphoethanolamine (n-C18:1) + H2O => sn-Glycero-3-phosphoethanolamine + H+ + octadecenoate (n-C18:1) in the cytosol. Lysophospholipase L2 (2-acylglycerophosphoethanolamine, n-C18:1) (EC 3.1.1.5), encoded by WUQ_RS07880 or WUQ_RS10480. MetaNetX MNXR94220.
- 2-Acyl-sn-glycero-3-phosphoglycerol (n-C12:0) + H2O => laurate + Glycerophosphoglycerol + H+ in the cytosol. Lysophospholipase L2 (2-acylglycerophosphoglycerol, n-C12:0) (EC 3.1.1.5), encoded by WUQ_RS10480 or WUQ_RS07880. MetaNetX MNXR94221.
- 2-Acyl-sn-glycero-3-phosphoglycerol (n-C14:0) + H2O => Glycerophosphoglycerol + H+ + tetradecanoate (n-C14:0) in the cytosol. Lysophospholipase L2 (2-acylglycerophosphoglycerol, n-C14:0) (EC 3.1.1.5), encoded by WUQ_RS07880 or WUQ_RS10480. MetaNetX MNXR94222.
- 2-Acyl-sn-glycero-3-phosphoglycerol (n-C14:1) + H2O => Glycerophosphoglycerol + H+ + tetradecenoate (n-C14:1) in the cytosol. Lysophospholipase L2 (2-acylglycerophosphoglycerol, n-C14:1) (EC 3.1.1.5), encoded by WUQ_RS07880 or WUQ_RS10480. MetaNetX MNXR94223.
- 2-Acyl-sn-glycero-3-phosphoglycerol (n-C16:0) + H2O => Glycerophosphoglycerol + H+ + Hexadecanoate (n-C16:0) in the cytosol. Lysophospholipase L2 (2-acylglycerophosphoglycerol, n-C16:0) (EC 3.1.1.5), encoded by WUQ_RS07880 or WUQ_RS10480. MetaNetX MNXR94224.
- 2-Acyl-sn-glycero-3-phosphoglycerol (n-C16:1) + H2O => Glycerophosphoglycerol + H+ + Hexadecenoate (n-C16:1) in the cytosol. Lysophospholipase L2 (2-acylglycerophosphoglycerol, n-C16:1) (EC 3.1.1.5), encoded by WUQ_RS07880 or WUQ_RS10480. MetaNetX MNXR94225.
- 2-Acyl-sn-glycero-3-phosphoglycerol (n-C18:0) + H2O => Glycerophosphoglycerol + H+ + octadecanoate (n-C18:0) in the cytosol. Lysophospholipase L2 (2-acylglycerophosphoglycerol, n-C18:0) (EC 3.1.1.5), encoded by WUQ_RS10480 or WUQ_RS07880. MetaNetX MNXR94226.
- 2-Acyl-sn-glycero-3-phosphoglycerol (n-C18:1) + H2O => Glycerophosphoglycerol + H+ + octadecenoate (n-C18:1) in the cytosol. Lysophospholipase L2 (2-acylglycerophosphoglycerol, n-C18:1) (EC 3.1.1.5), encoded by WUQ_RS07880 or WUQ_RS10480. MetaNetX MNXR94227.

Subsystem: Glycerophospholipid metabolism